One subsystem of workspaceTestingODEs26thAug (franciscozorrilla/Chalmers-iGEM2018), a genome-scale metabolic model of an organism or community that the file does not name: 4 reactions.
The model file names no subsystems; reactions are grouped by the subsystem or pathway that their identifiers have in BiGG, VMH, KEGG or MetaCyc, so a group may be only a fragment of its pathway.

1. acetyl CoA C acetyltransferase
   2 Acetyl-CoA <-> Acetoacetyl-CoA + CoA  (system)

2. pyruvate_synthase
   Acetyl-CoA + CO2 + 2 ferredoxin (reduced) 2[4Fe-4S] <-> CoA + 2 ferredoxin (oxidized) 2[4Fe-4S] + Pyruvate  (system)

3. pyruvate_carboxylase
   ATP + CO2 + H2O + Pyruvate <-> ADP + Oxaloacetate + Phosphate  (system)

4. phosphoenolpyruvate_synthase
   ATP + H2O + Pyruvate <-> AMP + Phosphoenolpyruvate + Phosphate  (system)

Subsystem: Pyruvate metabolism